Central Metabolism in an organism or community that the file does not name
Subsystem of bin_151 (msysbio/microbetag), a genome-scale metabolic model of an organism or community that the file does not name. It holds 6 reactions and 6 genes.
The model file names no subsystems; reactions are grouped by the subsystem or pathway that their identifiers have in BiGG, VMH, KEGG or MetaCyc, so a group may be only a fragment of its pathway.

- (S)-2-Acetolactate + H+ + 0.5 O2 => CO2 + Diacetyl + H2O in the cytosol. Oxidative decarboxylation of acetolacate chemical, no gene assigned.
- Butanoyl-CoA <=> Isobutyryl-CoA in the cytosol. Isobutyryl-CoA mutase (EC 5.4.99.13), encoded by c_000000328462_4.
- Myo-Inositol + Nicotinamide adenine dinucleotide => 2-Inosose + H+ + Nicotinamide adenine dinucleotide - reduced in the cytosol. Inositol 2-dehydrogenase (EC 1.1.1.18), encoded by c_000001188498_1.
- Acetoacetate + Succinyl-CoA <=> Acetoacetyl-CoA + Succinate in the cytosol. 3-oxoacid CoA-transferase (Succinyl-CoA: acetoacetate) (EC 2.8.3.5), encoded by c_000000063833_5 or c_000000353916_3.
- ATP + Phosphate + Pyruvate => AMP + H+ + Phosphoenolpyruvate + Diphosphate in the cytosol. Pyruvate,phosphate dikinase. (EC 2.7.9.1), encoded by c_000000703488_2 or c_000000801394_1.
- Vinylacetyl-CoA <=> Crotonoyl-CoA in the cytosol. Vinylacetyl-CoA Delta-isomerase (EC 5.3.3.3), no gene assigned.